Lactobacillus coryniformis subsp. coryniformis CECT 5711 (Tjmoutinho/Lactobacillus): Starch and sucrose metabolism
Organism: Loigolactobacillus coryniformis subsp. coryniformis CECT 5711
8 reactions and 10 genes.
The model file names no subsystems; reactions are grouped by the subsystem or pathway that their identifiers have in BiGG, VMH, KEGG or MetaCyc, so a group may be only a fragment of its pathway.

1. ATP:alpha-D-glucose-1-phosphate adenylyltransferase (rxn00695_c), EC 2.7.7.27
   ATP + Glucose-1-phosphate ⇌ PPi + ADPglucose  (cytosol)
   Genes: 1185325_._3_._peg_._1196

2. alpha,alpha-Trehalose:orthophosphate beta-D-glucosyltransferase (rxn01966_c), EC 2.4.1.64
   Phosphate + TRHL ⇌ D-Glucose + beta-D-Glucose 1-phosphate  (cytosol)
   Genes: (1185325_._3_._peg_._1504 or 1185325_._3_._peg_._413) and 1185325_._3_._peg_._413

3. Maltose:phosphate 1-beta-D-glucosyltransferase (rxn01132_c), EC 2.4.1.8
   Phosphate + Maltose ⇌ D-Glucose + beta-D-Glucose 1-phosphate  (cytosol)
   Genes: (1185325_._3_._peg_._1504 or 1185325_._3_._peg_._413) and 1185325_._3_._peg_._413

4. Maltodextrin glucosidase (maltotriose) (rxn05746_c), EC 2.4.1.8, 3.2.1.20
   H2O + Amylotriose ⇌ D-Glucose + Maltose  (cytosol)
   Genes: 1185325_._3_._peg_._1503 or 1185325_._3_._peg_._1601

5. maltose glucohydrolase (rxn00022_c), EC 3.2.1.20
   H2O + Maltose → 2 D-Glucose  (cytosol)
   Genes: (1185325_._3_._peg_._1503 or 1185325_._3_._peg_._1601) or 1185325_._3_._peg_._1352

6. beta-D-Glucose 1-phosphate 1,6-phosphomutase (rxn01967_c), EC 5.4.2.6
   beta-D-Glucose 1-phosphate ⇌ beta-D-Glucose 6-phosphate  (cytosol)
   Genes: 1185325_._3_._peg_._415 or 1185325_._3_._peg_._415

7. 3-phospho-D-glyceroyl-phosphate:alpha-D-glucose-1-phosphate 6-phosphotransferase (rxn01215_c), EC 2.7.1.106
   H+ + Glucose-1-phosphate + 1,3-Bisphospho-D-glycerate ⇌ 3-Phosphoglycerate + alpha-D-glucose-1,6-biphosphate  (cytosol)
   Genes: 1185325_._3_._peg_._1566

8. Maltose-6'-phosphate 6-phosphoglucohydrolase (rxn00607_c), EC 3.2.1.122
   H2O + maltose-6-phosphate → D-Glucose + D-glucose-6-phosphate  (cytosol)
   Genes: 1185325_._3_._peg_._1087 or 1185325_._3_._peg_._1088

Genes: 1185325_._3_._peg_._1503, 1185325_._3_._peg_._1601, 1185325_._3_._peg_._1352, 1185325_._3_._peg_._1196, 1185325_._3_._peg_._1504, 1185325_._3_._peg_._413, 1185325_._3_._peg_._1566, 1185325_._3_._peg_._415, 1185325_._3_._peg_._1087, 1185325_._3_._peg_._1088